ModelinRefCondition_2pglyc_c (bgoli/cbmpy-dev), a genome-scale metabolic model of an organism or community that the file does not name: subsystems with one or two reactions
The model file names no subsystems; reactions are grouped by the subsystem or pathway that their identifiers have in BiGG, VMH, KEGG or MetaCyc, so a group may be only a fragment of its pathway.

Nucleotide Metabolism
1. CTP synthase (NH3) (CTPS1), EC 6.3.4.2
   ATP + Ammonium + UTP → ADP + 2 H+ + Phosphate + CTP  (cytosol)

Peptidoglycan biosynthesis
1. Peptidoglycan subunit synthesis Synechocystis sp. PCC6803 (PPTGS_Syn)
   Undecaprenyl-diphospho-N-acetylmuramoyl-(N-acetylglucosamine)-L-ala-D-glu-meso-2,6-diaminopimeloyl-D-ala-D-ala → H+ + Peptidoglycan subunit of Synechocystis sp. PCC8603 + Undecaprenyl diphosphate  (cytosol)
2. Flypase (PPTGF_Syn)
   Peptidoglycan subunit of Synechocystis sp. PCC8603 [cytosol] → Peptidoglycan subunit of Synechocystis sp. PCC8603 [periplasm]

Vitamin B6 metabolism
1. pyridoxine oxidase (PYDXNO), EC 1.1.3.12, 1.4.3.5
   O2 + Pyridoxine ⇌ Hydrogen peroxide + Pyridoxal  (cytosol)
2. pyridoxine 5'-phosphate oxidase (PDX5PO)
   O2 + Pyridoxine 5'-phosphate ⇌ Hydrogen peroxide + Pyridoxal 5'-phosphate  (cytosol)

Butanoate metabolism
1. succinate-semialdehyde dehydrogenase (NADP) reversible (SSALyr)
   H2O + Nicotinamide adenine dinucleotide phosphate + Succinic semialdehyde ⇌ 2 H+ + Nicotinamide adenine dinucleotide phosphate - reduced + Succinate  (cytosol)
2. HCO3 equilibration reaction (HCO3E), EC 4.2.1.1
   CO2 + H2O ⇌ H+ + Bicarbonate  (cytosol)

Glyoxylate Metabolism
1. glycerate kinase (GLYCK), EC 2.7.1.31
   ATP + (R)-Glycerate → ADP + H+ + 3-Phospho-D-glycerate  (cytosol)
2. glyoxalate carboligase (GLXCL), EC 4.1.1.47
   H+ + 2 Glyoxylate → CO2 + 2-Hydroxy-3-oxopropanoate  (cytosol)

Cofactor biosynthesis: Vitamin B12
1. Precorrin 5 <=> Precorrin 6X (R05219), EC 2.1.1.152
   H2O + S-Adenosyl-L-methionine + Precorrin 5 → H+ + Acetate + S-Adenosyl-L-homocysteine + Precorrin 6A  (cytosol)
2. precorrin-8X methylmutase (PC8XM), EC 5.4.99.61
   H+ + Precorrin 8 → Hydrogenobyrinate  (cytosol)

Tetrahydrobiopterin
1. 6-pyruvoyltetrahydropterin synthase (PTHPS), EC 4.2.3.12
   2-Amino-4-hydroxy-6-(erythro-1,2,3-trihydroxypropyl)dihydropteridine triphosphate → Inorganic triphosphate + 6-Pyruvoyl-5,6,7,8-tetrahydropterin  (cytosol)

ROS Detoxification
1. catalase (CAT), EC 1.11.1.21, 1.11.1.6
   2 Hydrogen peroxide → O2 + 2 H2O  (cytosol)

Heme Degradation
1. Heme oxygenase 1 (HOXG), EC 1.14.99.3
   5 H+ + 3 O2 + 3 Nicotinamide adenine dinucleotide phosphate - reduced + Protoheme → 3 H2O + 3 Nicotinamide adenine dinucleotide phosphate + Biliverdin + Fe2+ + Carbon monoxide  (cytosol)
2. Nad(p)h biliverdin reductase (BILIRED), EC 1.3.1.24
   H+ + Nicotinamide adenine dinucleotide phosphate - reduced + Biliverdin → Nicotinamide adenine dinucleotide phosphate + Bilirubin  (cytosol)

PHB byosynthesis
1. acetoacetyl CoA reductase (AACOAR_syn), EC 1.1.1.36
   H+ + Nicotinamide adenine dinucleotide phosphate - reduced + Acetoacetyl-CoA → Nicotinamide adenine dinucleotide phosphate + (R)-3-Hydroxybutyryl-CoA  (cytosol)
2. PHB synthetasa (PHBS_syn)
   (R)-3-Hydroxybutyryl-CoA + Growing PHB granule → Coenzyme A + PHB granule  (cytosol)

Respiration
1. polyphosphate kinase (PPK2r)
   ATP + Diphosphate ⇌ ADP + Inorganic triphosphate  (cytosol)

Carbon fixation
1. Ribulose-bisphosphate carboxylase (RBCh), EC 1.13.11, 4.1.1.39
   O2 + D-Ribulose 1,5-bisphosphate → 2 H+ + 3-Phospho-D-glycerate + 2-Phosphoglycolate  (cytosol)

TCA cycle
1. Pyruvate dehydrogenase (dihydrolipoamide dehydrogenase) reversible (PDHcr), EC 1.8.1, 1.8.1.4
   Nicotinamide adenine dinucleotide + Dihydrolipoamide ⇌ H+ + Nicotinamide adenine dinucleotide - reduced + Lipoamide  (cytosol)

Amino Acid Metabolism
1. puta3 (PUTA3), EC 1.2.1.88, 1.5.1.12
   Nicotinamide adenine dinucleotide + H2O + L-Glutamate 5-semialdehyde → 2 H+ + Nicotinamide adenine dinucleotide - reduced + L-Glutamate  (cytosol)

Sulfur Cysteine and methionine metabolism
1. ferredoxin-sulfite reductase (SULR_syn), EC 1.8.7.1
   8 H+ + 6 Reduced ferredoxin + Sulfite → 3 H2O + 6 Oxidized ferredoxin + Hydrogen sulfide  (cytosol)

Nucleotides
1. nucleoside-diphosphate kinase (ATP_dIDP) (NDPK10), EC 2.7.4.6
   ATP + dIDP ⇌ ADP + dITP  (cytosol)
2. sulfate adenylyltransferase (SADT), EC 2.7.7.4
   ATP + H+ + Sulfate → Diphosphate + Adenosine 5'-phosphosulfate  (cytosol)

cyanophycin metabolism
1. Cyanophycinase (CYPHYC)
   2 H2O + Cyanophycin (multi-Larginyl-poli [L--aspartic acid]) polimer (n+2) → L-Aspartate + L-Arginine + Cyanophycin (multi-Larginyl-poli [L--aspartic acid]) polimer (n)  (cytosol)
2. Cyanophycin sinthetase (CYPHYS)
   2 ATP + L-Aspartate + L-Arginine + Cyanophycin (multi-Larginyl-poli [L--aspartic acid]) polimer (n) → 2 ADP + 2 H+ + 2 Phosphate + Cyanophycin (multi-Larginyl-poli [L--aspartic acid]) polimer (n+2)  (cytosol)

Central Metabolism
1. glycerol-3-phosphate dehydrogenase (FAD) (G3PD), EC 1.1.5.3, 1.1.99.5
   Flavin adenine dinucleotide oxidized [cytosol] + Glycerol 3-phosphate [cytosol] → Dihydroxyacetone phosphate [cytosol] + FADH2 [extracellular space]
2. ribulose-bisphosphate carboxylase (RBPC), EC 4.1.1.39
   CO2 + H2O + D-Ribulose 1,5-bisphosphate → 2 H+ + 2 3-Phospho-D-glycerate  (cytosol)

Steroid biosynthesis
1. squalene mutase (cyclizing) (SQLC), EC 5.4.99.17
   Squalene → Diploptene  (cytosol)
2. squalene mutase (cyclizing) (SQLC2), EC 4.2.1.129
   H2O + Squalene → Diplopterol  (cytosol)

Purine metabolism
1. nucleoside-diphosphate kinase (ATP_IDP) (NDPK9), EC 2.7.4.6
   ATP + IDP ⇌ ADP + ITP  (cytosol)
2. adenine phosphoribosyltransferase (ADPT2), EC 2.4.2.7
   Diphosphate + 5-Amino-1-(5-Phospho-D-ribosyl)imidazole-4-carboxamide ⇌ 5-Phospho-alpha-D-ribose 1-diphosphate + C04051  (cytosol)

Sterol Metabolism
1. Squalene synthase (SQLS), EC 2.5.1.21
   H+ + Nicotinamide adenine dinucleotide phosphate - reduced + 2 Farnesyl diphosphate → Nicotinamide adenine dinucleotide phosphate + 2 Diphosphate + Squalene  (cytosol)

beta-Alanine metabolism
1. beta-Aminopropion aldehyde_NAD+ oxidoreductase (BAMPPALDOX)
   Nicotinamide adenine dinucleotide + H2O + beta-Aminopropion aldehyde → 2 H+ + Nicotinamide adenine dinucleotide - reduced + beta-Alanine  (cytosol)

Pyridoxine Metabolism
1. pyridoxal oxidase (PYDXO), EC 1.4.3.5
   0.5 O2 + 2 H2O + Ammonium + Pyridoxal ⇌ 2 Hydrogen peroxide + Pyridoxamine  (cytosol)

NAD Metabolism
1. NMN synthetase (NMNS), EC 2.4.2.12
   H+ + 5-Phospho-alpha-D-ribose 1-diphosphate + Nicotinamide → Diphosphate + NMN  (cytosol)
2. NAD synthase (glutamine-hydrolysing) (NADS2), EC 6.3.5.1
   ATP + H2O + L-Glutamine + Deamino-NAD+ → H+ + Nicotinamide adenine dinucleotide + Diphosphate + L-Glutamate + AMP  (cytosol)

Pyrimidine metabolism
1. pyruvate kinase(5) (PYK5), EC 2.7.1.40
   H+ + Phosphoenolpyruvate + IDP → Pyruvate + ITP  (cytosol)
2. dCTP deaminase (DCTPD2), EC 3.5.4.13
   H+ + H2O + CTP → Ammonium + UTP  (cytosol)

Hydrogen production
1. Bidirectional [NiFe] Hydrogenase (H2ASE_syn), EC 1.12.1.3, 1.12.1.5
   H+ + Nicotinamide adenine dinucleotide phosphate - reduced ⇌ Nicotinamide adenine dinucleotide phosphate + H2  (cytosol)

Gluconeogenesis
1. pyruvate dehydrogenase (lipoamide) (PDHa), EC 1.2.4.1
   H+ + Pyruvate + Lipoamide → CO2 + S-Acetyldihydrolipoamide  (cytosol)
2. pyruvate dehydrogenase (dihydrolipoamide) reversible (PDHbr), EC 2.3.1.12, 2.3.1.168
   Coenzyme A + S-Acetyldihydrolipoamide ⇌ Acetyl-CoA + Dihydrolipoamide  (cytosol)

Glycine, serine, alanine, and threonine metabolism
1. aspartate kinase, irreversible (ASPKi)
   ATP + L-Aspartate → ADP + 4-Phospho-L-aspartate  (cytosol)
2. homoserine dehydrogenase (NADH) (HSDx)
   Nicotinamide adenine dinucleotide + L-Homoserine ⇌ H+ + Nicotinamide adenine dinucleotide - reduced + L-Aspartate 4-semialdehyde  (cytosol)

Polyprenyl Metabolism
1. decaprenyl synthase (DPPS), EC 2.5.1.91
   Farnesyl diphosphate + 7 Isopentenyl diphosphate → 7 Diphosphate + all trans Decaprenyl diphosphate  (cytosol)
2. undecaprenyl-diphosphate synthase (UDPDPS)
   Isopentenyl diphosphate + all trans Decaprenyl diphosphate → Diphosphate + Undecaprenyl diphosphate  (cytosol)

Phenylalanine metabolism
1. Phenylpyruvate_oxygen oxidoreductase (hydroxylating,decarboxylating) (PPOR), EC 1.13.11.27
   O2 + Phenylpyruvate → CO2 + 2-Hydroxyphenylacetate  (cytosol)

Transport, Outer Membrane
1. Bicarbonate transport via diffusion (extracellular to periplasm) (HCO3tex)
   Bicarbonate [extracellular space] ⇌ Bicarbonate [periplasm]

Glycogen and sucrose metabolism
1. sucrose phosphate synthase (SPS), EC 2.4.1.14
   D-Fructose 6-phosphate + UDPglucose → H+ + UDP + Sucrose 6-phosphate  (cytosol)
2. sucrose-phosphate phosphatase (SPP), EC 3.1.3.24
   H2O + Sucrose 6-phosphate → Phosphate + Sucrose  (cytosol)

Tyrosine metabolism
1. 3,4-Dihydroxyphenylethyleneglycol_NAD+ oxidoreductase (34DHOXPEGOX), EC 1.1.1.1
   H+ + 3,4-Dihydroxymandelaldehyde + Nicotinamide adenine dinucleotide - reduced ⇌ 3,4-Dihydroxyphenylethyleneglycol + Nicotinamide adenine dinucleotide  (cytosol)
2. 4-Hydroxyphenylpyruvate_oxygen oxidoreductase (34HPPOR), EC 1.13.11.27
   3-(4-Hydroxyphenyl)pyruvate + O2 → CO2 + Homogentisate  (cytosol)

Cholesterol metabolism
1. farnesyltranstransferase (FRTT), EC 2.5.1.29
   Farnesyl diphosphate + Isopentenyl diphosphate → Diphosphate + Geranylgeranyl diphosphate  (cytosol)

Thiamin Biosynthesis
1. thiazole synthesis from xylulose (THZSN)
   Oxidized ferredoxin + L-Cysteine + L-Tyrosine + 1-deoxy-D-xylulose → H+ + CO2 + H2O + Pyruvate + Ammonium + Reduced ferredoxin + 4-Hydroxy-benzyl alcohol + 4-Methyl-5-(2-hydroxyethyl)-thiazole  (cytosol)

Thiamine metabolism
1. 4-amino-5-hydroxymethyl-2-methylpyrimidine synthetase (AHMMPS)
   2 H+ + 5-amino-1-(5-phospho-D-ribosyl)imidazole → Phosphate + 4-Amino-5-hydroxymethyl-2-methylpyrimidine + Glycolaldehyde  (cytosol)

CoA Biosynthesis
1. 4'-Phosphopantothenate:L-cysteine ligase (PPNCL3), EC 6.3.2, 6.3.2.5
   ATP + L-Cysteine + D-4'-Phosphopantothenate → H+ + Diphosphate + AMP + N-((R)-4-Phosphopantothenoyl)-L-cysteine  (cytosol)

Transport, extracellular
1. co transport via diffusion (extracellular to periplasm) (COt)
   Carbon monoxide [extracellular space] ⇌ Carbon monoxide [periplasm]

Urea cycle/amino group metabolism
1. arginase (ARGN), EC 3.5.3.1
   H2O + L-Arginine → Urea + Ornithine  (cytosol)

Calvin cycle/Pentose phosphate pathway
1. phosphoribulokinase (PRUK), EC 2.7.1.19
   ATP + D-Ribulose 5-phosphate → ADP + H+ + D-Ribulose 1,5-bisphosphate  (cytosol)

Folate biosynthesis
1. dihydroneopterin aldolase (DHNPA)
   Dihydroneopterin → Glycolaldehyde + 2-Amino-4-hydroxy-6-hydroxymethyl-7,8-dihydropteridine  (cytosol)
2. Dihydropteroate synthase (DHPS)
   4-Aminobenzoate + 2-Amino-4-hydroxy-6-hydroxymethyl-7,8-dihydropteridine → H2O + Dihydropteroate  (cytosol)

Biomass and maintenance functions
1. Nucleoside-triphosphatase (ATP) (NTP1), EC 3.6.1.15, 3.6.1.3, 3.6.1.5
   ATP + H2O → ADP + Phosphate + H+  (cytosol)

Galactose metabolism
1. UTP-glucose-1-phosphate uridylyltransferase (GALU)
   H+ + UTP + D-Glucose 1-phosphate ⇌ Diphosphate + UDPglucose  (cytosol)
2. galactokinase (GALK)
   ATP + D-Galactose → ADP + H+ + alpha-D-Galactose 1-phosphate  (cytosol)

IMP Biosynthesis
1. phosphoribosylaminoimidazole carboxylase (AIRCr), EC 4.1.1.21
   CO2 + 5-amino-1-(5-phospho-D-ribosyl)imidazole ⇌ H+ + 5-amino-1-(5-phospho-D-ribosyl)imidazole-4-carboxylate  (cytosol)

Transport, ABC system
1. Urea transport via ABC system (periplasm) (UREAabcpp)
   ATP [cytosol] + H2O [cytosol] + Urea [periplasm] → ADP [cytosol] + H+ [cytosol] + Phosphate [cytosol] + Urea [cytosol]

Vitamin B12 metabolism
1. threonine-phosphate decarboxylase (THRPD)
   H+ + L-Threonine O-3-phosphate → CO2 + D-1-Aminopropan-2-ol O-phosphate  (cytosol)

COA SYNTHESIS
1. pantetheine-phosphate adenylyltransferase (PTPAT)
   ATP + H+ + Pantetheine 4'-phosphate ⇌ Diphosphate + Dephospho-CoA  (cytosol)

Tryptophan metabolism
1. aldehyde dehydrogenase (indole-3-acetaldehyde, NAD) (ALDD20x), EC 1.2.1.3
   Nicotinamide adenine dinucleotide + H2O + Indole-3-acetaldehyde → 2 H+ + Nicotinamide adenine dinucleotide - reduced + Indole-3-acetate  (cytosol)

Peptidoglycan Metabolism
1. UDP-N-acetylmuramoyl-L-alanyl-D-glutamyl-L-lysyl-D-alanyl-D-alanine synthetase (gamma-glutamate) (UGLDDS2), EC 6.3.2.10
   ATP + D-Alanyl-D-alanine + Reduced ferredoxin + UDP-N-acetylmuramoyl-L-alanyl-gamma-D-glutamyl-L-lysine → ADP + Phosphate + Oxidized ferredoxin + UDP-N-acetylmuramoyl-L-alanyl-gamma-D-glutamyl-L-lysyl-D-alanyl-D-alanine  (cytosol)

Glutathione metabolism
1. glutathione peridoxase (GTHP)
   Hydrogen peroxide + 2 Reduced glutathione ⇌ 2 H2O + Oxidized glutathione  (cytosol)
2. glutathione hydralase (periplasmic) (GTHRDH_syn), EC 3.4.19, 3.4.19.13
   H2O + Reduced glutathione → L-Glutamate + Cys-Gly  (cytosol)

Glycine and Serine Metabolism
1. phosphoglycerate dehydrogenase reversible (PGCD), EC 1.1.1.95
   Nicotinamide adenine dinucleotide + 3-Phospho-D-glycerate → H+ + Nicotinamide adenine dinucleotide - reduced + 3-Phosphohydroxypyruvate  (cytosol)
2. glycine hydroxymethyltransferase, reversible (GHMT2r), EC 2.1.2.1
   5,6,7,8-Tetrahydrofolate + L-Serine ⇌ H2O + Glycine + 5,10-Methylenetetrahydrofolate  (cytosol)

Cofactor and Prosthetic Group Biosynthesis, Porphyrin and Chlorophyll Metabolism
1. cobaltochelatase (COCHL), EC 6.6.1.2
   ATP + H2O + Co2+ + Hydrogenobyrinate a,c diamide → ADP + 2 H+ + Phosphate + Cob(II)yrinate a,c diamide  (cytosol)

Heme synthesis
1. glutamate-1-semialdehyde aminotransferase (G1SATi)
   L-Glutamate 1-semialdehyde → 5-Amino-4-oxopentanoate  (cytosol)

Inositol phosphate metabolism
1. myo-Inositol-1-phosphate synthase (MI1PS), EC 5.5.1.4
   D-Glucose 6-phosphate → 1D-myo-Inositol 1-phosphate  (cytosol)

Terpenoid Biosynthesis
1. geranylgeranyl diphosphate reductase (GGDPR), EC 1.3.1.83
   3 H+ + 3 Nicotinamide adenine dinucleotide phosphate - reduced + Geranylgeranyl diphosphate → 3 Nicotinamide adenine dinucleotide phosphate + Phytyl diphosphate  (cytosol)

Phenylalanine, tyrosine and tryptophan biosynthesis
1. Anthranilate synthase 2 (ANS2), EC 4.1.3.27
   chorismate + Ammonium → H+ + Pyruvate + H2O + Anthranilate  (cytosol)

Glycerolipid metabolism
1. D-Glyceraldehyde dehydrogenase (GLYALDDr), EC 1.2.1.3
   Nicotinamide adenine dinucleotide + H2O + D-Glyceraldehyde ⇌ 2 H+ + Nicotinamide adenine dinucleotide - reduced + (R)-Glycerate  (cytosol)

Phylloquinone biosynthesis
1. demethylphylloquinone methyltransferase (DMTPHT), EC 2.1.1.163
   S-Adenosyl-L-methionine + Demethylphylloquinone → H+ + S-Adenosyl-L-homocysteine + Phylloquinone  (cytosol)

Glycine, serine and threonine metabolism
1. L-serine ammonia-lyase (SER_AL), EC 4.3.1.15, 4.3.1.17, 4.3.1.19
   L-Serine → Pyruvate + Ammonium  (cytosol)

Methionine and cysteine metabolism
1. serine O-acetyltransferase, irreversible (SERATi)
   Acetyl-CoA + L-Serine → Coenzyme A + O-Acetyl-L-serine  (cytosol)

Purine synthesis
1. phosphoribosylglycinamide synthetase (PRAGS)
   ATP + Glycine + 5-Phospho-beta-D-ribosylamine → ADP + H+ + Phosphate + N1-(5-Phospho-D-ribosyl)glycinamide  (cytosol)
2. phosphoribosylaminoimidazolesuccinocarboxamide synthase (PRASCS)
   ATP + L-Aspartate + 5-amino-1-(5-phospho-D-ribosyl)imidazole-4-carboxylate ⇌ ADP + H+ + Phosphate + (S)-2-[5-Amino-1-(5-phospho-D-ribosyl)imidazole-4-carboxamido]succinate  (cytosol)

UREA CYCLE
1. urease (UREA), EC 3.5.1.5
   2 H+ + H2O + Urea → CO2 + 2 Ammonium  (cytosol)

Photorespiration/Glyoxylate Degredation
1. oxalate decarboxylase (OXADC), EC 4.1.1.2
   H+ + Oxalate → CO2 + Formate  (cytosol)

Transport: Thylakoid Membrane
1. O2 transport (diffusion), lumen (O2tu)
   O2 [thylakoid lumen] ⇌ O2 [cytosol]
2. H2O transport via diffusion (tilacoid) (H2Otu_syn)
   H2O [thylakoid lumen] ⇌ H2O [cytosol]

Aminosugar metabolism
1. UDP-N-acetyl-D-glucosamine 2-epimerase (Hydrolysis) (UAG2EMA), EC 3.2.1.183, 5.1.3.14, 5.1.3.7
   H2O + UDP-N-acetyl-D-glucosamine ⇌ H+ + UDP + N-Acetyl-D-mannosamine  (cytosol)

Carbohydrate Metabolism
1. Acetolactate decarboxylase (ACLDC), EC 4.1.1.5
   (S)-2-Acetolactate + H+ ⇌ CO2 + R-Acetoin  (cytosol)